Sporosarcina_sp_MAG_02_testmultiplegenomes (TheMEMOLab/SalmonMicrobialGenomeAtlas_SMGA): Fatty acid oxidation
Organism: an organism or community that the file does not name
9 reactions and 10 genes.

reaction | equation | compartment | EC | gene rule | PMID
acetyl-CoA C-acyltransferase (butanoyl-CoA) (r) | Acetyl-CoA + Butanoyl-CoA <-> 3-Oxohexanoyl-CoA + CoA | cytosol | 2.3.1.16, 2.3.1.9 | Sporosarcina_sp._MAG_02__testmultiplegenomes.RAST.CDS.1842 or (Sporosarcina_sp._MAG_02__testmultiplegenomes.RAST.CDS.1970 or Sporosarcina_sp._MAG_02__testmultiplegenomes.RAST.CDS.1962) or (Sporosarcina_sp._MAG_02__testmultiplegenomes.RAST.CDS.252 or Sporosarcina_sp._MAG_02__testmultiplegenomes.RAST.CDS.2628) | -
acetyl-CoA C-acyltransferase (hexanoyl-CoA) (r) | Acetyl-CoA + Hexanoyl-CoA (n-C6:0CoA) <-> 3-Oxooctanoyl-CoA + CoA | cytosol | 2.3.1.9 | Sporosarcina_sp._MAG_02__testmultiplegenomes.RAST.CDS.1842 or (Sporosarcina_sp._MAG_02__testmultiplegenomes.RAST.CDS.2628 or Sporosarcina_sp._MAG_02__testmultiplegenomes.RAST.CDS.252) | -
acetyl-CoA C-acyltransferase (octanoyl-CoA) (r) | Acetyl-CoA + Octanoyl-CoA (n-C8:0CoA) <-> 3-Oxodecanoyl-CoA + CoA | cytosol | 2.3.1.16, 2.3.1.9 | Sporosarcina_sp._MAG_02__testmultiplegenomes.RAST.CDS.1842 or Sporosarcina_sp._MAG_02__testmultiplegenomes.RAST.CDS.1842 or (Sporosarcina_sp._MAG_02__testmultiplegenomes.RAST.CDS.2628 or Sporosarcina_sp._MAG_02__testmultiplegenomes.RAST.CDS.252) | -
acetyl-CoA C-acyltransferase (decanoyl-CoA) (r) | Acetyl-CoA + Decanoyl-CoA (n-C10:0CoA) <-> 3-Oxododecanoyl-CoA + CoA | cytosol | 2.3.1.9 | Sporosarcina_sp._MAG_02__testmultiplegenomes.RAST.CDS.1842 or Sporosarcina_sp._MAG_02__testmultiplegenomes.RAST.CDS.1842 or (Sporosarcina_sp._MAG_02__testmultiplegenomes.RAST.CDS.2628 or Sporosarcina_sp._MAG_02__testmultiplegenomes.RAST.CDS.252) | -
acetyl-CoA C-acyltransferase (dodecanoyl-CoA) (r) | Acetyl-CoA + Dodecanoyl-CoA (n-C12:0CoA) <-> 3-Oxotetradecanoyl-CoA + CoA | cytosol | 2.3.1.16, 2.3.1.9 | Sporosarcina_sp._MAG_02__testmultiplegenomes.RAST.CDS.1842 or Sporosarcina_sp._MAG_02__testmultiplegenomes.RAST.CDS.1842 | -
acetyl-CoA C-acyltransferase (tetradecanoyl-CoA) (r) | Acetyl-CoA + Tetradecanoyl-CoA (n-C14:0CoA) <-> 3-oxopalmitoyl-CoA(4-) + CoA | cytosol | 2.3.1.155, 2.3.1.16, 2.3.1.9 | Sporosarcina_sp._MAG_02__testmultiplegenomes.RAST.CDS.1842 or (Sporosarcina_sp._MAG_02__testmultiplegenomes.RAST.CDS.252 or Sporosarcina_sp._MAG_02__testmultiplegenomes.RAST.CDS.2628) | -
Acetyl Coenzyme A Carboxylase | Acetyl-CoA + ATP + Bicarbonate -> ADP + H+ + Malonyl-CoA + phosphate | cytosol | 6.4.1.2 | (Sporosarcina_sp._MAG_02__testmultiplegenomes.RAST.CDS.1804 or Sporosarcina_sp._MAG_02__testmultiplegenomes.RAST.CDS.1593) or (Sporosarcina_sp._MAG_02__testmultiplegenomes.RAST.CDS.1804 or Sporosarcina_sp._MAG_02__testmultiplegenomes.RAST.CDS.1592) | -
Malonyl Coenzyme A-Acp Transacylase | acyl carrier protein + Malonyl-CoA <-> CoA + Malonyl-[acyl-carrier protein] | cytosol | 2.3.1.-, 2.3.1.0, 2.3.1.39 | Sporosarcina_sp._MAG_02__testmultiplegenomes.RAST.CDS.725 or Sporosarcina_sp._MAG_02__testmultiplegenomes.RAST.CDS.1014 | -
Acetyl Coenzyme A Acp Transacylase | acyl carrier protein + Acetyl-CoA <-> Acetyl-ACP + CoA | cytosol | 2.3.1.-, 2.3.1.179, 2.3.1.180 | Sporosarcina_sp._MAG_02__testmultiplegenomes.RAST.CDS.725 | -